Purine and Pyrimidine Biosynthesis in Limosilactobacillus reuteri
Subsystem of Lreu_JCM1112 (Lactobacillus_reuteri_MM41A_GEM), a genome-scale metabolic model of Limosilactobacillus reuteri. It holds 25 reactions and 38 genes.
The model file names no subsystems; reactions are grouped by the subsystem or pathway that their identifiers have in BiGG, VMH, KEGG or MetaCyc, so a group may be only a fragment of its pathway.

reaction | equation | compartment | EC | gene rule | PMID
AIRC3: Phosphoribosylaminoimidazole carboxylase (mutase rxn) | 5-amino-1-(5-phospho-D-ribosyl)imidazole-4-carboxylate <=> 5-phosphoribosyl-5-carboxyaminoimidazole | cytosol | 5.4.99.18 | LAR_RS00675 | -
ASPCT: Aspartate carbamoyltransferase | L-Aspartate + Carbamoyl phosphate => N-Carbamoyl-L-aspartate + H+ + Phosphate | cytosol | 2.1.3.2 | (b4244_missing and LAR_RS00620) or LAR_RS00620 | -
DHORTS: Dihydroorotase | (S)-Dihydroorotate + H2O <=> N-Carbamoyl-L-aspartate + H+ | cytosol | 3.5.2.3 | LAR_RS00625 | -
CTPS2: CTP synthase (glutamine) | ATP + L-Glutamine + H2O + UTP => ADP + CTP + L-Glutamate + 2 H+ + Phosphate | cytosol | 6.3.4.2 | LAR_RS01190 or LAR_RS10225 | -
DHORDi: Dihydoorotic acid dehydrogenase  irreversible | (S)-Dihydroorotate + O2 <=> Hydrogen peroxide + Orotate | cytosol | 1.3.99.11 | (LLMG_RS05610_missing and LAR_RS00630) or LLMG_RS04850_missing | -
ORPT: Orotate phosphoribosyltransferase | Orotidine 5'-phosphate + Diphosphate <=> Orotate + 5-Phospho-alpha-D-ribose 1-diphosphate | cytosol | 2.4.2.10 | LAR_RS00640 | -
GLUPRT: Glutamine phosphoribosyldiphosphate amidotransferase | L-Glutamine + H2O + 5-Phospho-alpha-D-ribose 1-diphosphate => L-Glutamate + Diphosphate + 5-Phospho-beta-D-ribosylamine | cytosol | 2.4.2.14 | LAR_RS00710 | -
PRAGSr: Phosphoribosylglycinamide synthase | ATP + Glycine + 5-Phospho-beta-D-ribosylamine => ADP + N1-(5-Phospho-D-ribosyl)glycinamide + H+ + Phosphate | cytosol | 6.3.4.13 | LAR_RS00730 | -
GARFT: Phosphoribosylglycinamide formyltransferase | 10-Formyltetrahydrofolate + N1-(5-Phospho-D-ribosyl)glycinamide <=> N2-Formyl-N1-(5-phospho-D-ribosyl)glycinamide + H+ + 5,6,7,8-Tetrahydrofolate | cytosol | 2.1.2.2 | LAR_RS00720 | -
PRFGS: phosphoribosylformylglycinamidine synthase | ATP + N2-Formyl-N1-(5-phospho-D-ribosyl)glycinamide + L-Glutamine + H2O => ADP + 2-(Formamido)-N1-(5-phospho-D-ribosyl)acetamidine + L-Glutamate + 2 H+ + Phosphate | cytosol | 6.3.5.3 | LAR_RS00705 and LAR_RS00700 and lp_2726_missing | -
PRAIS: Phosphoribosylaminoimidazole synthetase | ATP + 2-(Formamido)-N1-(5-phospho-D-ribosyl)acetamidine => ADP + 5-amino-1-(5-phospho-D-ribosyl)imidazole + H+ + Phosphate | cytosol | 6.3.3.1 | LAR_RS00715 | -
AIRC2: Phosphoribosylaminoimidazole carboxylase | 5-amino-1-(5-phospho-D-ribosyl)imidazole + ATP + Bicarbonate => 5-phosphoribosyl-5-carboxyaminoimidazole + ADP + H+ + Phosphate | cytosol | 6.3.4.18 | LAR_RS00680 | -
AICART: Phosphoribosylaminoimidazolecarboxamide formyltransferase | 10-Formyltetrahydrofolate + 5-Amino-1-(5-Phospho-D-ribosyl)imidazole-4-carboxamide <=> 5-Formamido-1-(5-phospho-D-ribosyl)imidazole-4-carboxamide + 5,6,7,8-Tetrahydrofolate | cytosol | 2.1.2.3 | LAR_RS00725 | -
IMPC: IMP cyclohydrolase | H2O + IMP <=> 5-Formamido-1-(5-phospho-D-ribosyl)imidazole-4-carboxamide | cytosol | 2.1.2.3, 3.5.4.10 | LAR_RS00725 | -
OMPDC: Orotidine-5'-phosphate decarboxylase | H+ + Orotidine 5'-phosphate => CO2 + UMP | cytosol | 4.1.1.23 | LAR_RS00635 | -
PRASCSi: Phosphoribosylaminoimidazolesuccinocarboxamide synthase | 5-amino-1-(5-phospho-D-ribosyl)imidazole-4-carboxylate + L-Aspartate + ATP <=> (S)-2-[5-Amino-1-(5-phospho-D-ribosyl)imidazole-4-carboxamido]succinate + ADP + H+ + Phosphate | cytosol | 6.3.2.6 | LAR_RS00690 | -
ADSL2r: Adenylosuccinate lyase | (S)-2-[5-Amino-1-(5-phospho-D-ribosyl)imidazole-4-carboxamido]succinate => 5-Amino-1-(5-Phospho-D-ribosyl)imidazole-4-carboxamide + Fumarate | cytosol | 4.3.2.2 | LAR_RS00685 | -
YUMPS: YUMP synthetase | Alpha-D-Ribose 5-phosphate + Uracil <=> H2O + Pseudouridine 5 phosphate | cytosol | - | (LAR_RS07775 or LAR_RS03795 or llmg_2518_missing or LAR_RS03140 or LAR_RS04915 or LAR_RS09660 or LAR_RS04085) or (LAR_RS04915 or LAR_RS09660 or LAR_RS07775 or LAR_RS04085 or LAR_RS08145 or lp_1319_missing or LAR_RS03795 or LAR_RS03140) | -
ADSL1r: Adenylsuccinate lyase | N6-(1,2-Dicarboxyethyl)-AMP => AMP + Fumarate | cytosol | 4.3.2.2 | LAR_RS00685 | -
ADSS: Adenylosuccinate synthase | L-Aspartate + GTP + IMP => N6-(1,2-Dicarboxyethyl)-AMP + GDP + 2 H+ + Phosphate | cytosol | 6.3.4.4 | LAR_RS00355 | -
GK2: Guanylate kinase  GMPdATP | DATP + GMP <=> DADP + GDP | cytosol | 2.7.4.8 | LAR_RS06335 or LAR_RS08715 | -
GMPR: GMP reductase | GMP + 2 H+ + NADPH => IMP + NADP+ + Ammonium | cytosol | 1.7.1.7 | LAR_RS00350 | -
IMPD: IMP dehydrogenase | H2O + IMP + NAD+ => H+ + NADH + Xanthosine 5'-phosphate | cytosol | 1.1.1.205 | LAR_RS00590 | -
GMPS: GMP synthase | ATP + Ammonium + Xanthosine 5'-phosphate => AMP + GMP + 2 H+ + Diphosphate | cytosol | 6.3.5.2 | LAR_RS08610 | -
GMPS2: GMP synthase | ATP + L-Glutamine + H2O + Xanthosine 5'-phosphate => AMP + L-Glutamate + GMP + 2 H+ + Diphosphate | cytosol | 6.3.5.2 | LAR_RS08610 or LAR_RS10000 | -

Genes: LAR_RS00685, LAR_RS00355, LAR_RS00725, LAR_RS00680, LAR_RS00675, b4244_missing, LAR_RS00620, LAR_RS01190, LAR_RS10225, LLMG_RS05610_missing, LAR_RS00630, LLMG_RS04850_missing, LAR_RS00625, LAR_RS00720, LAR_RS06335, LAR_RS08715, LAR_RS00710, LAR_RS00350, LAR_RS08610, LAR_RS10000, LAR_RS00590, LAR_RS00635, LAR_RS00640, LAR_RS00730, LAR_RS00715, LAR_RS00690, LAR_RS00705, LAR_RS00700, lp_2726_missing, LAR_RS07775, LAR_RS03795, llmg_2518_missing, LAR_RS03140, LAR_RS04915, LAR_RS09660, LAR_RS04085, LAR_RS08145, lp_1319_missing